A KEGG organism pathway
Organism: Borreliella garinii BgVir (Prokaryotes > Bacteria > Spirochaetota > Borreliella)
Projected from a reference pathway through KEGG orthologs, so not all of it need apply to this organism.

[Interactions and regulation (reference wiring, genes placed by orthology)]
  Key: -> activation, -| inhibition, => induced expression, =| repressed expression, --- binding, -+- dissociation, ..> indirect effect, -/- lost interaction, ... state change.
  Orthophosphate is linked to the complex of pstB + pstA + pstC + pstS (relation type not given)
  Spermidine/Putrescine is linked to the complex of potA + potB + potC + potD (relation type not given)
  Lipoprotein is linked to the complex of KK9_0078 [lolD] + KK9_0077 [lolC_E_F]/KK9_0079 [lolC_E_F] (relation type not given)
  Lipopolysaccharide is linked to the complex of KK9_0487 [lptB] + KK9_0846 [lptG] + KK9_0845 [lptF] (relation type not given)
  Betaine/Choline/L-Proline is linked to the complex of proV + proW + proX (relation type not given)
  Oligopeptide is linked to the complex of oppF + oppD + oppC-1 + oppB-1 + oppA-1 group (oppA-1, oppA-2, oppA-3, KK9_1049 [oppA], KK9_2019 [oppA]) (relation type not given)
  Adenosine/Inosine/Uridine is linked to the complex of bmpB-1 group (bmpB-1, bmpA-1, bmpA-2, bmpD, bmpC) + rbsC-2 + mglA-2 + rbsC-1 (relation type not given)

[Genes]
  potD (KK9_0672): PotD [K11069]
  potC (KK9_0673): PotC [K11070]
  potB (KK9_0674): PotB [K11071]
  potA (KK9_0675): PotA [K11072; EC 7.6.2.11]
  proX (KK9_0143): ProX [K02002]
  proW (KK9_0144): ProW [K02001]
  proV (KK9_0145): ProV [K02000; EC 7.6.2.9]
  bmpB-1 (KK9_0386): BmpB-1 [K07335]
  bmpA-1 (KK9_0387): BmpA-1 [K07335]
  bmpA-2 (KK9_0390): BmpA-2 [K07335]
  bmpD (KK9_0392): BmpD [K07335]
  bmpC (KK9_0391): BmpC [K07335]
  rbsC-1 (KK9_0711): RbsC-1 [K23535]
  rbsC-2 (KK9_0712): RbsC-2 [K23536]
  mglA-2 (KK9_0710): MglA-2 [K23537]
  pstS (KK9_0218): PstS [K02040]
  pstC (KK9_0219): PstC [K02037]
  pstA (KK9_0220): PstA [K02038]
  pstB (KK9_0221): PstB [K02036; EC 7.3.2.1]
  KK9_1049: Oligopeptide ABC transporter, periplasmic [K15580]
  oppA-1 (KK9_0332): OppA-1 [K15580]
  oppA-2 (KK9_0333): OppA-2 [K15580]
  oppA-3 (KK9_0335): OppA-3 [K15580]
  KK9_2019: oligopeptide ABC transporter, periplasmic [K15580]
  oppB-1 (KK9_0336): OppB-1 [K15581]
  oppC-1 (KK9_0337): OppC-1 [K15582]
  oppD (KK9_0338): OppD [K15583]
  oppF (KK9_0339): OppF [K10823]
  KK9_0077: Hypothetical protein [K09808]
  KK9_0079: Hypothetical protein [K09808]
  KK9_0078: ABC transporter, ATP-binding protein [K09810; EC 7.6.2.-]
  KK9_0845: Hypothetical protein [K07091]
  KK9_0846: Hypothetical protein [K11720]
  KK9_0487: ABC transporter, ATP-binding protein [K06861; EC 7.5.2.5]

This pathway is ABC transporters - Borreliella garinii BgVir.
KEGG pathway bgb02010
Class: Environmental Information Processing > Membrane transport
